M_xanthus_model_V3_hdca (BondonMickael/M_xanthus-E_coli-Predation): Transport, extracellular
Organism: an organism or community that the file does not name
9 reactions and 8 genes.
The model file names no subsystems; reactions are grouped by the subsystem or pathway that their identifiers have in BiGG, VMH, KEGG or MetaCyc, so a group may be only a fragment of its pathway.

- H+ [extracellular space] + Succinate [extracellular space] => H+ [cytosol] + Succinate [cytosol]. Transport of succinate, extracellular [c] (EC 2.A.56.-.-), encoded by MXAN_2970. Closed in the default model.
- NH3 [extracellular space] <=> NH3 [cytosol]. Ammonia transport via diffusion, encoded by MXAN_6181.
- H+ [cytosol] + Na+ [extracellular space] <=> H+ [extracellular space] + Na+ [cytosol]. Proton sodium antiport, encoded by MXAN_3848 or (MXAN_3898 and MXAN_6055) or (MXAN_0260 and MXAN_5112) or (MXAN_3898 and MXAN_6055).
- H+ [extracellular space] + L-Proline [extracellular space] <=> H+ [cytosol] + L-Proline [cytosol]. L-proline transport in via proton symport, encoded by MXAN_6841.
- Acetate [extracellular space] + H+ [extracellular space] <=> Acetate [cytosol] + H+ [cytosol]. acetate reversible transport via proton symport [c] (EC 2.A.1.13.-), no gene assigned.
- Methanol [extracellular space] <=> Methanol [cytosol]. Methanol diffusion, no gene assigned.
- Ethanol [cytosol] => Ethanol [extracellular space]. ethanol transport via diffusion (extracellular to periplasm), no gene assigned. Closed in the default model.
- Sulfite [cytosol] => Sulfite [extracellular space]. sulfite transport via diffusion (extracellular to periplasm), no gene assigned.
- Ca2+ [extracellular space] + H+ [cytosol] => Ca2+ [cytosol] + H+ [extracellular space]. calcium transport in/out via proton antiporter (EC 2.A.19.-.-), no gene assigned.